One subsystem of unknown_taxon_SEED_model (opencobra/COBRA.papers), a genome-scale metabolic model of Achromobacter insuavis: 9 reactions and 6 genes.
The model file names no subsystems; reactions are grouped by the subsystem or pathway that their identifiers have in BiGG, VMH, KEGG or MetaCyc, so a group may be only a fragment of its pathway.

reaction | equation | compartment | EC | gene rule | PMID
D ribulose 5 phosphate formate lyase L 3 4 dihydroxybutan 2 one 4 phosphate forming | D-Ribulose5-phosphate => Formate + H+ + 3-4-dihydroxy-2-butanone4-phosphate | cytosol_0 | 4.1.99.12 | (Achromobacter_insuavis_AXX_A__.RAST.CDS.1287 or Achromobacter_insuavis_AXX_A__.RAST.CDS.2173) and Achromobacter_insuavis_AXX_A__.RAST.CDS.1287 | -
5 amino 6 D ribitylaminouracil butanedionetransferase | 4--1-D-Ribitylamino-5-aminouracil + 3-4-dihydroxy-2-butanone4-phosphate <=> 2 H2O + Phosphate + H+ + 6-7-Dimethyl-8--1-D-ribityllumazine | cytosol_0 | 2.5.1.78 | Achromobacter_insuavis_AXX_A__.RAST.CDS.1286 | -
6 7 Dimethyl 8 1 D ribityllumazine 6 7 dimethyl 8 1 D ribityllumazine 2 3 butanediyltransferase | H+ + 2 6-7-Dimethyl-8--1-D-ribityllumazine => Riboflavin + 4--1-D-Ribitylamino-5-aminouracil | cytosol_0 | 2.5.1.9 | Achromobacter_insuavis_AXX_A__.RAST.CDS.4404 | -
ATP:riboflavin 5'-phosphotransferase | ATP + Riboflavin <=> ADP + FMN + H+ | cytosol_0 | 2.7.1.26 | Achromobacter_insuavis_AXX_A__.RAST.CDS.6036 and Achromobacter_insuavis_AXX_A__.RAST.CDS.6036 | -
ATP:FMN adenylyltransferase | ATP + FMN => PPi + FAD | cytosol_0 | 2.7.7.2 | Achromobacter_insuavis_AXX_A__.RAST.CDS.6036 and Achromobacter_insuavis_AXX_A__.RAST.CDS.6036 | -
GTP 7 8 8 9 dihydrolase diphosphate forming | 3 H2O + GTP => PPi + Formate + 3 H+ + 2,5-Diamino-6-(5'-phosphoribosylamino)-4-pyrimidineone | cytosol_0 | 3.5.4.25 | Achromobacter_insuavis_AXX_A__.RAST.CDS.1287 | -
2 5 Diamino 6 hydroxy 4 5 phosphoribosylamino pyrimidine 2 aminohydrolase | H2O + H+ + 2,5-Diamino-6-(5'-phosphoribosylamino)-4-pyrimidineone => NH3 + 5-Amino-6--5-phosphoribosylaminouracil | cytosol_0 | 3.5.4.26 | Achromobacter_insuavis_AXX_A__.RAST.CDS.2815 and Achromobacter_insuavis_AXX_A__.RAST.CDS.2815 | -
5-amino-6-(5-phosphoribitylamino)uracil:NADP+ 1'-oxidoreductase | NADP + 5-Amino-6--5-phosphoribitylaminouracil <=> NADPH + H+ + 5-Amino-6--5-phosphoribosylaminouracil | cytosol_0 | 1.1.1.193 | Achromobacter_insuavis_AXX_A__.RAST.CDS.2815 | -
pyrimidine phosphatase | H2O + 5-Amino-6--5-phosphoribitylaminouracil => Phosphate + 4--1-D-Ribitylamino-5-aminouracil | cytosol_0 | 3.1.3.-, 3.1.3.104 | unknown gene | -

Subsystem: Riboflavin metabolism